Cardiolipin Biosynthesis CL(14:0/i-15:0/18:0/20:0) (SMP0203346)

Organism: Homo sapiens
Category: Metabolite Pathway / Metabolic

Description:
Cardiolipin (CL) is an important component of the inner mitochondrial membrane where it constitutes about 20% of the total lipid composition. It is essential for the optimal function of numerous enzymes that are involved in mitochondrial energy metabolism (Wikipedia). Cardiolipin biosynthesis occurs mainly in the mitochondria, but there also exists an alternative synthesis route for CDP-diacylglycerol that takes place in the endoplasmic reticulum. This second route may supplement this pathway. All membrane-localized enzymes are coloured dark green in the image. First, dihydroxyacetone phosphate (or glycerone phosphate) from glycolysis is used by the cytosolic enzyme glycerol-3-phosphate dehydrogenase [NAD(+)] to synthesize sn-glycerol 3-phosphate. Second, the mitochondrial outer membrane enzyme glycerol-3-phosphate acyltransferase esterifies an acyl-group to the sn-1 position of sn-glycerol 3-phosphate to form 1-acyl-sn-glycerol 3-phosphate (lysophosphatidic acid or LPA). Third, the enzyme 1-acyl-sn-glycerol-3-phosphate acyltransferase converts LPA into phosphatidic acid (PA or 1,2-diacyl-sn-glycerol 3-phosphate) by esterifying an acyl-group to the sn-2 position of the glycerol backbone. PA is then transferred to the inner mitochondrial membrane to continue cardiolipin synthesis. Fourth, magnesium-dependent phosphatidate cytidylyltransferase catalyzes the conversion of PA into CDP-diacylglycerol. Fifth, CDP-diacylglycerol--glycerol-3-phosphate 3-phosphatidyltransferase synthesizes phosphatidylglycerophosphate (PGP). Sixth, phosphatidylglycerophosphatase and protein-tyrosine phosphatase dephosphorylates PGP to form phosphatidylglycerol (PG). Last, cardiolipin synthase catalyzes the synthesis of cardiolipin by transferring a phosphatidyl group from a second CDP-diacylglycerol to PG. It requires a divalent metal cation cofactor.

Reactions among these elements:
1. Dihydroxyacetone phosphate + NADH => Glycerol 3-phosphate + NAD; enzyme: Glycerol-3-phosphate dehydrogenase [NAD(+)], cytoplasmic (GPD1)
2. Tetradecanoyl-CoA  + Glycerol 3-phosphate => Coenzyme A + LysoPA(14:0/0:0); enzyme: Glycerol-3-phosphate acyltransferase (GPAM), glycerol-3-phosphate acyltransferase

Proteins:
Glycerol-3-phosphate dehydrogenase [NAD(+)], cytoplasmic (GPD1, P21695); 1-Acyl-sn-glycerol-3-phosphate acyltransferase epsilon (AGPAT5, Q9NUQ2); Phosphatidate cytidylyltransferase 2 (CDS2, O95674); CDP-diacylglycerol--glycerol-3-phosphate 3-phosphatidyltransferase, mitochondrial (PGS1, Q32NB8); Phosphatidylglycerophosphatase and protein-tyrosine phosphatase 1 (PTPMT1, Q8WUK0); Cardiolipin synthase (CRLS1, Q9UJA2); Glycerol-3-phosphate acyltransferase

Genes in the diagram:
GPAM

Metabolites:
CDP-DG(18:0/20:0); Coenzyme A; Cytidine monophosphate; Cytidine triphosphate; Dihydroxyacetone phosphate; Glycerol 3-phosphate; Hydrogen Ion; Isopentadecanoyl-CoA; LysoPA(14:0/0:0); NAD; NADH; PA(14:0/i-15:0); PG(16:0/16:0); Phosphate; Pyrophosphate; Tetradecanoyl-CoA ; Water

References:
PMID 16678169, PMID 21173190, PMID 22409430, PMID 18238778, PMID 24549054, PMID 7772607, PMID 14702039, PMID 17974005